A KEGG organism pathway
Organism: Arthrobacter alpinus R3.8 (Prokaryotes > Bacteria > Actinomycetota > Arthrobacter)
Projected from a reference pathway through KEGG orthologs, so not all of it need apply to this organism.

## Reaction sequence 1
1. Pyruvate + Thiamin diphosphate => 2-(alpha-Hydroxyethyl)thiamine diphosphate. Pyruvate + Thiamin diphosphate <=> 2-(alpha-Hydroxyethyl)thiamine diphosphate + CO2 (R00014, EC 1.2.4.1). Catalysed by pyruvate dehydrogenase E1 component subunit alpha: AOC05_05770; pyruvate dehydrogenase E1 component subunit beta: AOC05_05765; pyruvate dehydrogenase E1 component: AOC05_09175.
2. 2-(alpha-Hydroxyethyl)thiamine diphosphate + Enzyme N6-(lipoyl)lysine <=> [Dihydrolipoyllysine-residue acetyltransferase] S-acetyldihydrolipoyllysine + Thiamin diphosphate (R03270, EC 1.2.4.1). Catalysed by pyruvate dehydrogenase E1 component subunit alpha: AOC05_05770; pyruvate dehydrogenase E1 component subunit beta: AOC05_05765; pyruvate dehydrogenase E1 component: AOC05_09175.
3. [Dihydrolipoyllysine-residue acetyltransferase] S-acetyldihydrolipoyllysine => Acetyl-CoA + Enzyme N6-(dihydrolipoyl)lysine. Acetyl-CoA + Enzyme N6-(dihydrolipoyl)lysine <=> CoA + [Dihydrolipoyllysine-residue acetyltransferase] S-acetyldihydrolipoyllysine (R02569, EC 2.3.1.12). Catalysed by pyruvate dehydrogenase E2 component (dihydrolipoyllysine-residue acetyltransferase): AOC05_05760, AOC05_05160.
  Alternative to steps 1-3: Pyruvate => Acetyl-CoA. Pyruvate + CoA + NAD+ <=> Acetyl-CoA + CO2 + NADH + H+ (R00209, EC 1.2.1.104). Catalysed by pyruvate dehydrogenase E1 component subunit alpha: AOC05_05770; pyruvate dehydrogenase E1 component subunit beta: AOC05_05765; pyruvate dehydrogenase E1 component: AOC05_09175; dihydrolipoyl dehydrogenase: AOC05_05165; pyruvate dehydrogenase E2 component (dihydrolipoyllysine-residue acetyltransferase): AOC05_05760, AOC05_05160.
4. Enzyme N6-(dihydrolipoyl)lysine <=> Enzyme N6-(lipoyl)lysine. Enzyme N6-(dihydrolipoyl)lysine + NAD+ <=> Enzyme N6-(lipoyl)lysine + NADH + H+ (R07618, EC 1.8.1.4). Catalysed by dihydrolipoyl dehydrogenase: AOC05_05165.

## Reaction sequence 2
1. Octanoyl-[acp] => [Lipoyl-carrier protein E2]-N6-octanoyl-L-lysine. Octanoyl-[acp] + Lipoyl-carrier protein E2 <=> [Lipoyl-carrier protein E2]-N6-octanoyl-L-lysine + Acyl-carrier protein (R12427, EC 2.3.1.181). Catalysed by lipoyl(octanoyl) transferase: AOC05_05135.
2. [Lipoyl-carrier protein E2]-N6-octanoyl-L-lysine => Enzyme N6-(dihydrolipoyl)lysine. [Lipoyl-carrier protein E2]-N6-octanoyl-L-lysine + [Fe-S] cluster scaffold protein carrying a [4Fe-4S]2+ cluster + 2 S-Adenosyl-L-methionine + 2 Reduced [2Fe-2S] ferredoxin + 8 H+ <=> Enzyme N6-(dihydrolipoyl)lysine + [Fe-S] cluster scaffold protein + 2 Hydrogen sulfide + 4 Fe2+ + 2 L-Methionine + 2 5'-Deoxyadenosine + 2 Oxidized [2Fe-2S] ferredoxin (R12423, EC 2.8.1.8). Catalysed by lipoyl synthase: AOC05_05130, AOC05_12250.
3. From the substrate of step 1: Octanoyl-[acp] => [Glycine cleavage system H]-N6-octanoyl-L-lysine. Octanoyl-[acp] + Glycine cleavage system H <=> [Glycine cleavage system H]-N6-octanoyl-L-lysine + Acyl-carrier protein (R12428, EC 2.3.1.181). Catalysed by lipoyl(octanoyl) transferase: AOC05_05135.
4. [Glycine cleavage system H]-N6-octanoyl-L-lysine => Dihydrolipoylprotein. [Glycine cleavage system H]-N6-octanoyl-L-lysine + [Fe-S] cluster scaffold protein carrying a [4Fe-4S]2+ cluster + 2 S-Adenosyl-L-methionine + 2 Reduced [2Fe-2S] ferredoxin + 8 H+ <=> Dihydrolipoylprotein + [Fe-S] cluster scaffold protein + 2 Hydrogen sulfide + 4 Fe2+ + 2 L-Methionine + 2 5'-Deoxyadenosine + 2 Oxidized [2Fe-2S] ferredoxin (R12424, EC 2.8.1.8). Catalysed by lipoyl synthase: AOC05_05130, AOC05_12250.

## Reaction sequence 3
1. Glycine + Lipoylprotein <=> [Protein]-S8-aminomethyldihydrolipoyllysine + CO2 (R03425, EC 1.4.4.2). Catalysed by glycine cleavage system P protein (glycine dehydrogenase): AOC05_04570, AOC05_12275.
2. [Protein]-S8-aminomethyldihydrolipoyllysine + Tetrahydrofolate <=> Dihydrolipoylprotein + 5,10-Methylenetetrahydrofolate + Ammonia (R04125, EC 2.1.2.10). Catalysed by glycine cleavage system T protein (aminomethyltransferase): AOC05_12270.
3. Dihydrolipoylprotein <=> Lipoylprotein. Dihydrolipoylprotein + NAD+ <=> Lipoylprotein + NADH + H+ (R03815, EC 1.8.1.4). Catalysed by dihydrolipoyl dehydrogenase: AOC05_05165.
4. From the substrate of step 2: Glycine + Tetrahydrofolate => Ammonia + 5,10-Methylenetetrahydrofolate. Glycine + Tetrahydrofolate + NAD+ <=> 5,10-Methylenetetrahydrofolate + Ammonia + CO2 + NADH + H+ (R01221, EC 1.4.1.27). Catalysed by glycine cleavage system P protein (glycine dehydrogenase): AOC05_04570, AOC05_12275; dihydrolipoyl dehydrogenase: AOC05_05165; glycine cleavage system T protein (aminomethyltransferase): AOC05_12270; glycine cleavage system H protein: AOC05_04540, AOC05_12265.

## Further reactions
  Dihydrolipoylprotein => Enzyme N6-(dihydrolipoyl)lysine. Dihydrolipoylprotein + Lipoyl-carrier protein E2 <=> Glycine cleavage system H + Enzyme N6-(dihydrolipoyl)lysine (R12432, EC 2.3.1.204). Catalysed by lipoyl-[GcvH]:protein N-lipoyltransferase: AOC05_07780.
  Links Enzyme N6-(dihydrolipoyl)lysine + 2-Methylpropanoyl-CoA and [Dihydrolipoyllysine-residue (2-methylpropanoyl)transferase] S-(2-methylpropanoyl)dihydrolipoyllysine. 2-Methylpropanoyl-CoA + Enzyme N6-(dihydrolipoyl)lysine <=> CoA + [Dihydrolipoyllysine-residue (2-methylpropanoyl)transferase] S-(2-methylpropanoyl)dihydrolipoyllysine (R02662, EC 2.3.1.168). Catalysed by 2-oxoisovalerate dehydrogenase E2 component (dihydrolipoyl transacylase): AOC05_13610, AOC05_03620, AOC05_14950.
  Links Enzyme N6-(dihydrolipoyl)lysine + (S)-2-Methylbutanoyl-CoA and [Dihydrolipoyllysine-residue (2-methylpropanoyl)transferase] S-(2-methylbutanoyl)dihydrolipoyllysine. (S)-2-Methylbutanoyl-CoA + Enzyme N6-(dihydrolipoyl)lysine <=> CoA + [Dihydrolipoyllysine-residue (2-methylpropanoyl)transferase] S-(2-methylbutanoyl)dihydrolipoyllysine (R03174, EC 2.3.1.168). Catalysed by 2-oxoisovalerate dehydrogenase E2 component (dihydrolipoyl transacylase): AOC05_13610, AOC05_03620, AOC05_14950.
  Links Enzyme N6-(dihydrolipoyl)lysine + 3-Methylbutanoyl-CoA and [Dihydrolipoyllysine-residue (2-methylpropanoyl)transferase] S-(3-methylbutanoyl)dihydrolipoyllysine. 3-Methylbutanoyl-CoA + Enzyme N6-(dihydrolipoyl)lysine <=> CoA + [Dihydrolipoyllysine-residue (2-methylpropanoyl)transferase] S-(3-methylbutanoyl)dihydrolipoyllysine (R04097, EC 2.3.1.168). Catalysed by 2-oxoisovalerate dehydrogenase E2 component (dihydrolipoyl transacylase): AOC05_13610, AOC05_03620, AOC05_14950.
  2-Oxoglutarate + Thiamin diphosphate => 3-Carboxy-1-hydroxypropyl-ThPP. 2-Oxoglutarate + Thiamin diphosphate <=> 3-Carboxy-1-hydroxypropyl-ThPP + CO2 (R00621, EC 1.2.4.2). Catalysed by multifunctional 2-oxoglutarate metabolism enzyme: kgd (AOC05_10455).
  3-Carboxy-1-hydroxypropyl-ThPP + Enzyme N6-(lipoyl)lysine <=> [Dihydrolipoyllysine-residue succinyltransferase] S-succinyldihydrolipoyllysine + Thiamin diphosphate (R03316, EC 1.2.4.2). Catalysed by multifunctional 2-oxoglutarate metabolism enzyme: kgd.
  Links Thiamin diphosphate + 3-Methyl-2-oxobutanoic acid and 2-Methyl-1-hydroxypropyl-ThPP. 3-Methyl-2-oxobutanoic acid + Thiamin diphosphate <=> 2-Methyl-1-hydroxypropyl-ThPP + CO2 (R07599, EC 1.2.4.4). Catalysed by 2-oxoisovalerate dehydrogenase E1 component subunit alpha: AOC05_14960, AOC05_13620, AOC05_03610; 2-oxoisovalerate dehydrogenase E1 component subunit beta: AOC05_03615, AOC05_14955, AOC05_13615.
  Links 2-Methyl-1-hydroxypropyl-ThPP + Enzyme N6-(lipoyl)lysine and Thiamin diphosphate + [Dihydrolipoyllysine-residue (2-methylpropanoyl)transferase] S-(2-methylpropanoyl)dihydrolipoyllysine. 2-Methyl-1-hydroxypropyl-ThPP + Enzyme N6-(lipoyl)lysine <=> [Dihydrolipoyllysine-residue (2-methylpropanoyl)transferase] S-(2-methylpropanoyl)dihydrolipoyllysine + Thiamin diphosphate (R07600, EC 1.2.4.4). Catalysed by 2-oxoisovalerate dehydrogenase E1 component subunit alpha: AOC05_14960, AOC05_13620, AOC05_03610; 2-oxoisovalerate dehydrogenase E1 component subunit beta: AOC05_03615, AOC05_14955, AOC05_13615.
  Links Thiamin diphosphate + 4-Methyl-2-oxopentanoate and 3-Methyl-1-hydroxybutyl-ThPP. 4-Methyl-2-oxopentanoate + Thiamin diphosphate <=> 3-Methyl-1-hydroxybutyl-ThPP + CO2 (R07601, EC 1.2.4.4). Catalysed by 2-oxoisovalerate dehydrogenase E1 component subunit alpha: AOC05_14960, AOC05_13620, AOC05_03610; 2-oxoisovalerate dehydrogenase E1 component subunit beta: AOC05_03615, AOC05_14955, AOC05_13615.
  Links 3-Methyl-1-hydroxybutyl-ThPP + Enzyme N6-(lipoyl)lysine and Thiamin diphosphate + [Dihydrolipoyllysine-residue (2-methylpropanoyl)transferase] S-(3-methylbutanoyl)dihydrolipoyllysine. 3-Methyl-1-hydroxybutyl-ThPP + Enzyme N6-(lipoyl)lysine <=> [Dihydrolipoyllysine-residue (2-methylpropanoyl)transferase] S-(3-methylbutanoyl)dihydrolipoyllysine + Thiamin diphosphate (R07602, EC 1.2.4.4). Catalysed by 2-oxoisovalerate dehydrogenase E1 component subunit alpha: AOC05_14960, AOC05_13620, AOC05_03610; 2-oxoisovalerate dehydrogenase E1 component subunit beta: AOC05_03615, AOC05_14955, AOC05_13615.
  Links Thiamin diphosphate + (S)-3-Methyl-2-oxopentanoic acid and 2-Methyl-1-hydroxybutyl-ThPP. (S)-3-Methyl-2-oxopentanoic acid + Thiamin diphosphate <=> 2-Methyl-1-hydroxybutyl-ThPP + CO2 (R07603, EC 1.2.4.4). Catalysed by 2-oxoisovalerate dehydrogenase E1 component subunit alpha: AOC05_14960, AOC05_13620, AOC05_03610; 2-oxoisovalerate dehydrogenase E1 component subunit beta: AOC05_03615, AOC05_14955, AOC05_13615.
  Links 2-Methyl-1-hydroxybutyl-ThPP + Enzyme N6-(lipoyl)lysine and Thiamin diphosphate + [Dihydrolipoyllysine-residue (2-methylpropanoyl)transferase] S-(2-methylbutanoyl)dihydrolipoyllysine. 2-Methyl-1-hydroxybutyl-ThPP + Enzyme N6-(lipoyl)lysine <=> [Dihydrolipoyllysine-residue (2-methylpropanoyl)transferase] S-(2-methylbutanoyl)dihydrolipoyllysine + Thiamin diphosphate (R07604, EC 1.2.4.4). Catalysed by 2-oxoisovalerate dehydrogenase E1 component subunit alpha: AOC05_14960, AOC05_13620, AOC05_03610; 2-oxoisovalerate dehydrogenase E1 component subunit beta: AOC05_03615, AOC05_14955, AOC05_13615.
  [Dihydrolipoyllysine-residue succinyltransferase] S-succinyldihydrolipoyllysine => Succinyl-CoA + Enzyme N6-(dihydrolipoyl)lysine. Succinyl-CoA + Enzyme N6-(dihydrolipoyl)lysine <=> CoA + [Dihydrolipoyllysine-residue succinyltransferase] S-succinyldihydrolipoyllysine (R02570, EC 2.3.1.61). Catalysed by multifunctional 2-oxoglutarate metabolism enzyme: kgd.
  (R)-Lipoate => Lipoyl-AMP. ATP + (R)-Lipoate <=> Diphosphate + Lipoyl-AMP (R07770, EC 6.3.1.20). Catalysed by lipoate---protein ligase: AOC05_06760.
  Octanoic acid => [Lipoyl-carrier protein E2]-N6-octanoyl-L-lysine. ATP + Octanoic acid + Lipoyl-carrier protein E2 <=> [Lipoyl-carrier protein E2]-N6-octanoyl-L-lysine + AMP + Diphosphate (R12429, EC 6.3.1.20). Catalysed by lipoate---protein ligase: AOC05_06760.
  (R)-Lipoate => Lipoylprotein. ATP + (R)-Lipoate + Glycine cleavage system H <=> Lipoylprotein + AMP + Diphosphate (R12433, EC 6.3.1.20). Catalysed by lipoate---protein ligase: AOC05_06760.
  Dihydrolipoate => Dihydrolipoyl-AMP. ATP + Dihydrolipoate <=> Dihydrolipoyl-AMP + Diphosphate (R12434). Catalysed by lipoate---protein ligase: AOC05_06760.
  (R)-Lipoate => Enzyme N6-(lipoyl)lysine. ATP + (R)-Lipoate + Lipoyl-carrier protein E2 <=> Enzyme N6-(lipoyl)lysine + AMP + Diphosphate (R12449, EC 6.3.1.20). Catalysed by lipoate---protein ligase: AOC05_06760.

The pathway described above: Lipoic acid metabolism - Arthrobacter alpinus R3.8
KEGG pathway aaq00785
Class: Metabolism > Metabolism of cofactors and vitamins

## Modules complete in this genome
  Glycine cleavage system (M00621)
  Pyruvate oxidation, pyruvate => acetyl-CoA (M00307)
  Lipoic acid biosynthesis, plants and bacteria, octanoyl-ACP => dihydrolipoyl-E2/H (M00881)
